Model Exported from COBRA Toolbox (hongzhonglu/yeast_GEM_multi_omics_analysis): Transport [c, gm]
Organism: Saccharomyces cerevisiae S288C
6 reactions.

reaction | equation | compartment | EC | gene rule | PMID
H2O transport, cytoplasm-Golgi membrane | H2O (s_0803) <=> H2O (s_2994) | cytoplasm | - | - | -
phosphate transport, cytoplasm-Golgi membrane | phosphate (s_1322) <=> phosphate (s_2995) | cytoplasm | - | - | -
H+ transport, cytoplasm-Golgi membrane | H+ (s_0794) <=> H+ (s_3146) | cytoplasm | - | - | -
carbon dioxide transport, cytoplasm-Golgi membrane | CO2 (s_0456) <=> CO2 (s_3147) | cytoplasm | - | - | -
ATP transport, cytoplasm-Golgi membrane | ATP (s_0434) <=> ATP (s_3359) | cytoplasm | - | - | -
ADP transport, cytoplasm-Golgi membrane | ADP (s_0394) <=> ADP (s_3360) | cytoplasm | - | - | -